# Cardiolipin Biosynthesis CL(a-13:0/17:0/a-17:0/i-21:0) (SMP0664833)

Organism: Rattus norvegicus
Category: Metabolite Pathway / Metabolic
Propagated by homology from SMP0224323

## Summary
Cardiolipin (CL) is an important component of the inner mitochondrial membrane where it constitutes about 20% of the total lipid composition. It is essential for the optimal function of numerous enzymes that are involved in mitochondrial energy metabolism (Wikipedia). Cardiolipin biosynthesis occurs mainly in the mitochondria, but there also exists an alternative synthesis route for CDP-diacylglycerol that takes place in the endoplasmic reticulum. This second route may supplement this pathway. All membrane-localized enzymes are coloured dark green in the image. First, dihydroxyacetone phosphate (or glycerone phosphate) from glycolysis is used by the cytosolic enzyme glycerol-3-phosphate dehydrogenase [NAD(+)] to synthesize sn-glycerol 3-phosphate. Second, the mitochondrial outer membrane enzyme glycerol-3-phosphate acyltransferase esterifies an acyl-group to the sn-1 position of sn-glycerol 3-phosphate to form 1-acyl-sn-glycerol 3-phosphate (lysophosphatidic acid or LPA). Third, the enzyme 1-acyl-sn-glycerol-3-phosphate acyltransferase converts LPA into phosphatidic acid (PA or 1,2-diacyl-sn-glycerol 3-phosphate) by esterifying an acyl-group to the sn-2 position of the glycerol backbone. PA is then transferred to the inner mitochondrial membrane to continue cardiolipin synthesis. Fourth, magnesium-dependent phosphatidate cytidylyltransferase catalyzes the conversion of PA into CDP-diacylglycerol. Fifth, CDP-diacylglycerol--glycerol-3-phosphate 3-phosphatidyltransferase synthesizes phosphatidylglycerophosphate (PGP). Sixth, phosphatidylglycerophosphatase and protein-tyrosine phosphatase dephosphorylates PGP to form phosphatidylglycerol (PG). Last, cardiolipin synthase catalyzes the synthesis of cardiolipin by transferring a phosphatidyl group from a second CDP-diacylglycerol to PG. It requires a divalent metal cation cofactor.

## References
PMID 15057822, PMID 22673903, PMID 15489334, PMID 15632090